A KEGG organism pathway
Organism: Klebsiella pneumoniae subsp. pneumoniae KPNIH29 (Prokaryotes > Bacteria > Enterobacteria > Klebsiella)
Genes are placed on KEGG's reference pathway by orthology. The organism may not use every step.
Only part of this genome's gene assignments is listed here.

## Genes
* ligA (KPNIH29_19135): NAD-dependent DNA ligase LigA [K01972; EC 6.5.1.2]
* ligB (KPNIH29_25550): NAD-dependent DNA ligase LigB [K01972; EC 6.5.1.2]
* KPNIH29_01455: DNA helicase [K02314; EC 5.6.2.3]
* dnaG (KPNIH29_22870): DNA primase [K02316; EC 2.7.7.101]
* KPNIH29_00125: DNA polymerase I [K02335; EC 2.7.7.7]
* dnaE (KPNIH29_04855): DNA polymerase III subunit alpha [K02337; EC 2.7.7.7]
* KPNIH29_26190: DNA polymerase III subunit beta [K02338; EC 2.7.7.7]
* KPNIH29_02745: DNA polymerase III subunit chi [K02339; EC 2.7.7.7]
* holA (KPNIH29_07715): DNA polymerase III subunit delta [K02340; EC 2.7.7.7]
* KPNIH29_09865: DNA polymerase III subunit delta' [K02341; EC 2.7.7.7]
* KPNIH29_05020: DNA polymerase III subunit epsilon [K02342; EC 2.7.7.7]
* KPNIH29_06190: DNA polymerase III subunits gamma and tau [K02343; EC 2.7.7.7]
* KPNIH29_03705: DNA polymerase III subunit psi [K02344; EC 2.7.7.7]
* KPNIH29_16795: DNA polymerase III subunit theta [K02345; EC 2.7.7.7]
* KPNIH29_01490: single-stranded DNA-binding protein [K03111]
* KPNIH29_05015: ribonuclease H [K03469; EC 3.1.26.4]
* rnhB (KPNIH29_04850): ribonuclease HII [K03470; EC 3.1.26.4]

Name of this pathway: DNA replication - Klebsiella pneumoniae subsp. pneumoniae KPNIH29
KEGG pathway kpv03030
Class: Genetic Information Processing > Replication and repair
